AGORA2 Staphylococcus aureus subsp aureus CIG1114: Methionine and cysteine metabolism
Organism: Staphylococcus aureus subsp aureus CIG1114
19 reactions and 21 genes.

1. Methyltransferase (5MTHCYST), EC 2.1.1.-
   5 Methyltetrahydropteroyltri L glutamate + S-Adenosyl-L-homocysteine + H+ <=> S-Adenosyl-L-methionine + Tetrahydropteroyltri L glutamate  (cytosol)
   Genes: DH34_RS08465

2. S-adenosylhomocysteine nucleosidase reversible (AHCYSNS_r), EC 3.2.2.9
   S-Adenosyl-L-homocysteine + H2O <=> Adenine + S-Ribosyl-L-homocysteine  (cytosol)
   Genes: DH34_RS14980 and DH34_RS14980

3. S-ribosylhomocysteine cleavage enzyme (RHCCE), EC 4.4.1.21
   S-Ribosyl-L-homocysteine => 4,5-dihydroxy-2,3-pentanedione + L-homocysteine  (cytosol)
   Genes: DH34_RS17865

4. Cystathionine Beta-Synthase (CYSTS), EC 4.2.1.22
   L-homocysteine + L-serine => L-cystathionine + H2O  (cytosol)
   Genes: 931433.3.1040_8.peg or 931433.3.2733_5.peg

5. Cystathionine G-Lyase (CYSTGL), EC 4.4.1.1
   L-cystathionine + H2O => 2-Oxobutanoate + L-cysteine + Ammonium  (cytosol)
   Genes: DH34_RS09005

6. O-succinylhomoserine lyase (elimination), reversible (SHSL4r), EC 4.2.99.9
   H2O + O-Succinyl-L-homoserine <=> 2-Oxobutanoate + H+ + Ammonium + Succinate  (cytosol)
   Genes: DH34_RS08480

7. O-succinylhomoserine lyase reversible (SHSL1r), EC 4.2.99.9
   L-cysteine + O-Succinyl-L-homoserine <=> L-cystathionine + H+ + Succinate  (cytosol)
   Genes: DH34_RS08480

8. cystathionine b-lyase (CYSTL), EC 4.4.1.8
   L-cystathionine + H2O => L-homocysteine + Ammonium + Pyruvate  (cytosol)
   Genes: 931433.3.938_18.peg

9. Methionine Synthase (METS), EC 2.1.1.13
   5-Methyltetrahydrofolate + L-homocysteine => H+ + L-methionine + 5,6,7,8-Tetrahydrofolate  (cytosol)

10. Methionine Adenosyltransferase (METAT), EC 2.5.1.6
   ATP + H2O + L-methionine => S-Adenosyl-L-methionine + phosphate + Diphosphate  (cytosol)
   Genes: DH34_RS15960

11. L-methionine-S-oxide reductase, reversible (METSOXR1r), EC 1.8.4.13, 1.8.4.14
   L-Methionine Sulfoxide + Reduced thioredoxin <=> H2O + L-methionine + Oxidized thioredoxin  (cytosol)
   Genes: DH34_RS06345 or DH34_RS13755

12. cysteine synthase (Thiosulfate) (CYSS3r), EC 2.5.1.47
   O-Acetyl-L-serine + Reduced thioredoxin + thiosulfate(2-) <=> Acetate + L-cysteine + H+ + Sulfite + Oxidized thioredoxin  (cytosol)
   Genes: DH34_RS06930 or DH34_RS18220

13. Cysteine Desulfhydrase (CYSDS), EC 4.4.1.1
   L-cysteine + H2O => Hydrogen sulfide + Ammonium + Pyruvate  (cytosol)
   Genes: DH34_RS09005 or DH34_RS08475

14. cysteine synthase (CYSS), EC 2.5.1.47
   O-Acetyl-L-serine + Hydrogen sulfide => Acetate + L-cysteine + H+  (cytosol)
   Genes: 931433.3.1040_8.peg or 931433.3.2733_5.peg

15. O-Acetyl-L-homoserine succinate-lyase (adding cysteine) (METB1), EC 2.5.1.48
   O-Acetyl-L-homoserine + L-cysteine => Acetate + L-cystathionine + H+  (cytosol)
   Genes: 931433.3.939.peg

16. 5 methyltetrahydropteroyltriglutamate homocysteine S methyltransferase (MTHPTGHM), EC 2.1.1.14
   5 Methyltetrahydropteroyltri L glutamate + L-homocysteine => L-methionine + Tetrahydropteroyltri L glutamate  (cytosol)
   Genes: 931433.3.936_18.peg

17. homoserine O-trans-acetylase (HSERTA), EC 2.3.1.31
   Acetyl-CoA + L-homoserine <=> O-Acetyl-L-homoserine + CoA  (cytosol)
   Genes: 931433.3.589.peg

18. Serine acetyltransferase (EC 2.3.1.30) (SERATi)
   Acetyl-CoA + L-serine => O-Acetyl-L-serine + CoA  (cytosol)
   Genes: 931433.3.1073_1.peg or 931433.3.1907_3.peg

19. L-Serine Ammonia-Lyase Ec:4.3.1.17 (r0060)
   L-serine => Ammonium + Pyruvate  (cytosol)
   Genes: DH34_RS05625 and DH34_RS05620

Genes: DH34_RS08465, DH34_RS14980, DH34_RS09005, DH34_RS08475, 931433.3.1040_8.peg, 931433.3.2733_5.peg, DH34_RS06930, DH34_RS18220, 931433.3.938_18.peg, 931433.3.589.peg, DH34_RS15960, 931433.3.939.peg, DH34_RS06345, DH34_RS13755, 931433.3.936_18.peg, DH34_RS17865, 931433.3.1073_1.peg, 931433.3.1907_3.peg, DH34_RS08480, DH34_RS05625, DH34_RS05620